2-Oxocarboxylic acid metabolism - Streptococcus pyogenes SSI-1 (serotype M3)
KEGG pathway sps01210
Organism: Streptococcus pyogenes SSI-1 (serotype M3) (Prokaryotes > Bacteria > Bacilli > Streptococcus)
The steps and any description are KEGG's general ones. This genome's genes are matched to them by orthology.
Class: Pathway map

2-Oxocarboxylic acids, also called 2-oxo acids and alpha-keto acids, are the most elementary set of metabolites that includes pyruvate (2-oxopropanoate), 2-oxobutanoate, oxaloacetate (2-oxosuccinate) and 2-oxoglutarate. This diagram illustrates the architecture of chain extension and modification reaction modules for 2-oxocarboxylic acids. The chain extension module RM001 is a tricarboxylic pathway where acetyl-CoA derived carbon is used to extend the chain length by one. The chain modification modules RM002 (including RM032) and RM033, together with a reductive amination step (RC00006 or RC00036), generate basic and branched-chain amino acids, respectively. The modification module RM030 is used in the biosynthesis of glucosinolates, a class of plant secondary metabolites, for conversion to oxime followed by addition of thio-glucose moiety. Furthermore, the chain extension from 2-oxoadipate to 2-oxosuberate is followed by coenzyme B biosynthesis in methonogenic archaea.

Reactions:
3-Methyl-2-oxobutanoic acid <=> L-Valine. L-Valine + 2-Oxoglutarate <=> 3-Methyl-2-oxobutanoic acid + L-Glutamate (R01214, EC 2.6.1.42). Catalysed by branched-chain amino acid aminotransferase: SPs1227.
(S)-3-Methyl-2-oxopentanoic acid <=> L-Isoleucine. L-Isoleucine + 2-Oxoglutarate <=> (S)-3-Methyl-2-oxopentanoic acid + L-Glutamate (R02199, EC 2.6.1.42). Catalysed by branched-chain amino acid aminotransferase: SPs1227.
2-Oxoglutarate <=> L-Glutamate. L-Alanine + 2-Oxoglutarate <=> Pyruvate + L-Glutamate (R00258, EC 2.6.1.2). Catalysed by alanine-synthesizing transaminase: SPs0321.
2-Oxoglutarate => Succinyl-CoA. 2-Oxoglutarate + CoA + NAD+ <=> Succinyl-CoA + CO2 + NADH + H+ (R08549, EC 1.2.1.105). Catalysed by dihydrolipoyl dehydrogenase: SPs1189.
2-Oxoadipate => Glutaryl-CoA. 2-Oxoadipate + CoA + NAD+ <=> Glutaryl-CoA + CO2 + NADH + H+ (R01933, EC 1.2.1.-). Catalysed by dihydrolipoyl dehydrogenase: SPs1189.
Pyruvate => Acetyl-CoA. Pyruvate + CoA + NAD+ <=> Acetyl-CoA + CO2 + NADH + H+ (R00209, EC 1.2.1.104). Catalysed by pyruvate dehydrogenase E1 component subunit alpha: SPs1192; pyruvate dehydrogenase E1 component subunit beta: SPs1191; dihydrolipoyl dehydrogenase: SPs1189; pyruvate dehydrogenase E2 component (dihydrolipoyllysine-residue acetyltransferase): SPs1190.
3-Methyl-2-oxobutanoic acid => 2-Methylpropanoyl-CoA. 3-Methyl-2-oxobutanoic acid + CoA + NAD+ <=> 2-Methylpropanoyl-CoA + CO2 + NADH + H+ (R01210, EC 1.2.1.25). Catalysed by dihydrolipoyl dehydrogenase: SPs1189.
2-Oxobutanoate <=> (S)-2-Aminobutanoate. (S)-2-Aminobutanoate + 2-Oxoglutarate <=> 2-Oxobutanoate + L-Glutamate (R10991, EC 2.6.1.42). Catalysed by branched-chain amino acid aminotransferase: SPs1227.
(S)-3-Methyl-2-oxopentanoic acid => (S)-2-Methylbutanoyl-CoA. (S)-3-Methyl-2-oxopentanoic acid + CoA + NAD+ <=> (S)-2-Methylbutanoyl-CoA + CO2 + NADH + H+ (R03171, EC 1.2.1.25). Catalysed by dihydrolipoyl dehydrogenase: SPs1189.
4-Methyl-2-oxopentanoate <=> L-Leucine. L-Leucine + 2-Oxoglutarate <=> 4-Methyl-2-oxopentanoate + L-Glutamate (R01090, EC 2.6.1.42). Catalysed by branched-chain amino acid aminotransferase: SPs1227.
4-Methyl-2-oxopentanoate => 3-Methylbutanoyl-CoA. 4-Methyl-2-oxopentanoate + CoA + NAD+ <=> 3-Methylbutanoyl-CoA + CO2 + NADH + H+ (R01651, EC 1.2.1.25). Catalysed by dihydrolipoyl dehydrogenase: SPs1189.
Links 2-Oxo-5-methylthiopentanoic acid and Homomethionine. 2-Oxo-5-methylthiopentanoic acid + L-Amino acid <=> Homomethionine + 2-Oxo acid (R08622, EC 2.6.1.-). Catalysed by branched-chain amino acid aminotransferase: SPs1227.
Links 2-Oxo-6-methylthiohexanoic acid and Dihomomethionine. 2-Oxo-6-methylthiohexanoic acid + L-Amino acid <=> Dihomomethionine + 2-Oxo acid (R08626, EC 2.6.1.-). Catalysed by branched-chain amino acid aminotransferase: SPs1227.

Modules complete in this genome:
Pyruvate oxidation, pyruvate => acetyl-CoA (M00307)
